One subsystem of SRR9274770.asm1 (Gibbons-Lab/2021_microbiome_course_data), a genome-scale metabolic model of an organism or community that the file does not name: 5 reactions and 2 genes.
The model file names no subsystems; reactions are grouped by the subsystem or pathway that their identifiers have in BiGG, VMH, KEGG or MetaCyc, so a group may be only a fragment of its pathway.

reaction | equation | compartment | EC | gene rule | PMID
Hydrolysis of glucomannan | Glucomannan (n=4 repeat units, glc beta-1,4 man) + 3 H2O => D-Glucose + 3 D-Mannose | cytosol | - | k79_150_8 and k79_156_52 | -
Hydrolysis of glucomannan | Glucomannan (n=6 repeat units, glc beta-1,4 man) + 5 H2O => 2 D-Glucose + 4 D-Mannose | cytosol | - | k79_150_8 and k79_156_52 | -
Mannase | H2O + Mannotetraose => D-Mannose + Mannotriose (beta-1,4) | cytosol | - | k79_150_8 | -
Mannase | H2O + Mannotriose (beta-1,4) => D-Mannose + Mannobiose (beta-1,4) | cytosol | - | k79_150_8 | -
Mannase | H2O + Mannobiose (beta-1,4) => 2 D-Mannose | cytosol | - | k79_150_8 | -

Genes: k79_150_8, k79_156_52

Subsystem: Mannan Metabolism